One subsystem of AGORA2 Bifidobacterium asteroides Hma3, a genome-scale metabolic model of Bifidobacterium asteroides Hma3, version 2.01: 120 reactions and 101 genes.

reaction | equation | compartment | EC | gene rule | PMID
Demand for ATP, Cytosolic | ATP + H2O → ADP + H+ + phosphate | cytosol | - | - | -
DNA replication | → DNA replication | cytosol | - | JF71_RS03070 and JF71_RS07945 and JF71_RS00030 and unknown gene and JF71_RS02635 and JF71_RS07955 and unknown genes and JF71_RS02965 and JF71_RS00005 and unknown gene and JF71_RS05335 and JF71_RS00035 and JF71_RS06015 and unknown gene and JF71_RS04570 and JF71_RS00015 and JF71_RS03075 and JF71_RS08045 and JF71_RS05635 and JF71_RS03305 and JF71_RS03295 and (JF71_RS01305 or JF71_RS06200) | -
Protein biosynthesis | → Protein biosynthesis | cytosol | - | JF71_RS07815 and unknown gene and JF71_RS06925 and JF71_RS05625 and JF71_RS06825 and JF71_RS01570 and JF71_RS01315 and JF71_RS03345 and JF71_RS00880 and JF71_RS06840 and JF71_RS06880 and JF71_RS06885 and JF71_RS06850 and JF71_RS06765 and JF71_RS01630 and JF71_RS06865 and JF71_RS06910 and JF71_RS07810 and JF71_RS02455 and JF71_RS03340 and JF71_RS04365 and JF71_RS04090 and JF71_RS06915 and JF71_RS04525 and JF71_RS06775 and JF71_RS00265 and JF71_RS03700 and unknown gene and JF71_RS06650 and JF71_RS06770 and JF71_RS06755 and JF71_RS08765 and JF71_RS04505 and JF71_RS09315 and JF71_RS03045 and JF71_RS01300 and JF71_RS05695 and JF71_RS06835 and unknown gene and JF71_RS01310 and JF71_RS07165 and JF71_RS06875 and JF71_RS05265 and unknown gene and JF71_RS06870 and JF71_RS07425 and JF71_RS06905 and JF71_RS03050 and JF71_RS03610 and JF71_RS06895 and JF71_RS06920 and JF71_RS01510 and JF71_RS05270 and JF71_RS05690 and JF71_RS07805 and JF71_RS06890 and JF71_RS07420 and JF71_RS07265 and JF71_RS06900 and JF71_RS01380 and JF71_RS01665 and JF71_RS06940 and JF71_RS06540 and JF71_RS06855 and unknown gene and JF71_RS06860 and JF71_RS06935 and JF71_RS07465 and JF71_RS07160 and JF71_RS07680 and JF71_RS06830 and JF71_RS01740 and JF71_RS06845 and JF71_RS05205 and JF71_RS07380 and JF71_RS06340 and JF71_RS06270 | -
RNA transcription | → RNA transcription | cytosol | - | JF71_RS06760 and unknown gene and JF71_RS01525 and unknown gene and JF71_RS02035 and JF71_RS01660 and unknown gene and JF71_RS08690 and JF71_RS02030 and JF71_RS08760 and JF71_RS06730 and JF71_RS03290 and JF71_RS01990 | -
Boundary reactions, cytosol, leaves the system: 5-deoxyribose.
Boundary reactions, cytosol, both ways: 4,5-dihydroxy-2,3-pentanedione; Produced biomass; Peptidoglycan polymer (n-1 subunits).
Boundary reactions, extracellular space, both ways: 1,2-Diacyl-sn-glycerol (dioctadecanoyl, n-C18:0); meso-2,6-Diaminoheptanedioate; Acetate; Acetaldehyde; N-acetyl-D-glucosamine; S-Adenosyl-L-homocysteine; D-alanine; L-alanyl-L-aspartate; L-alanyl-L-glutamine; L-alanyl-L-glutamate; L-alanylglycine; L-alanyl-L-histidine; L-alanyl-L-leucine; L-alanyl-L-threonine; Allantoin; L-arabinose; Arabinotriose; Arbutin; L-arginine; L-asparagine; calcium(2+); Cadmium; L-cysteinylglycine; Chloride; Carbon dioxide; Co2+; cytosine; Cu2+; Dextrin; Diacetyl; Ethanol; Fe2+; Fe3+; Ferrichrome; Folate; Formate; D-Fructose; Fumarate; D-Galactose; galactitol; D-Glucosamine; D-glucose; L-glutamine; L-glutamate; Glycine; Glycyl-L-asparagine; Glycyl-L-aspartate; Glycerol; Glycerol 3-phosphate; Gly-Cys; Glycyl-L-glutamine; Glycyl-L-glutamate; Glycylleucine; Glycyl-L-methionine; Glycylphenylalanine; Glycylproline; Glycyl-L-tyrosine; proton; Water; Hg2+; Hypoxanthine; L-isoleucine; myo-inositol; potassium; D-lactate; L-lactate; L-leucine; L-lysine; Maltose; Maltohexaose; maltotriose; D-Mannose; D-Methionine; L-methionine; L-methionyl-L-alanine; L-methionine-R-sulfoxide; L-Methionine Sulfoxide; magnesium; Mn2+; D-Mannitol; Menaquinone 7; Sodium; Nicotinate; Ammonium; Nitrite; O2; Ornithine; Lead; L-phenylalanine; Protoheme; hydrogenphosphate; (R)-Pantothenate; L-proline; Riboflavin; Salicin; D-glucitol; D-serine; L-serine; Siroheme; sulfate; Spermidine; Stachyose; Succinate; Sucrose; Thiamin; Trehalose; L-tryptophan; L-tyrosine; uracil; L-valine; aldehydo-D-xylose; Zinc.

Genes: JF71_RS03070, JF71_RS07945, JF71_RS00030, JF71_RS02635, JF71_RS07955, JF71_RS02965, JF71_RS00005, JF71_RS05335, JF71_RS00035, JF71_RS06015, JF71_RS04570, JF71_RS00015, JF71_RS03075, JF71_RS08045, JF71_RS05635, JF71_RS03305, JF71_RS03295, JF71_RS01305, JF71_RS06200, JF71_RS07815, JF71_RS06925, JF71_RS05625, JF71_RS06825, JF71_RS01570, JF71_RS01315, JF71_RS03345, JF71_RS00880, JF71_RS06840, JF71_RS06880, JF71_RS06885, JF71_RS06850, JF71_RS06765, JF71_RS01630, JF71_RS06865, JF71_RS06910, JF71_RS07810, JF71_RS02455, JF71_RS03340, JF71_RS04365, JF71_RS04090, JF71_RS06915, JF71_RS04525, JF71_RS06775, JF71_RS00265, JF71_RS03700, JF71_RS06650, JF71_RS06770, JF71_RS06755, JF71_RS08765, JF71_RS04505, JF71_RS09315, JF71_RS03045, JF71_RS01300, JF71_RS05695, JF71_RS06835, JF71_RS01310, JF71_RS07165, JF71_RS06875, JF71_RS05265, JF71_RS06870, JF71_RS07425, JF71_RS06905, JF71_RS03050, JF71_RS03610, JF71_RS06895, JF71_RS06920, JF71_RS01510, JF71_RS05270, JF71_RS05690, JF71_RS07805, JF71_RS06890, JF71_RS07420, JF71_RS07265, JF71_RS06900, JF71_RS01380, JF71_RS01665, JF71_RS06940, JF71_RS06540, JF71_RS06855, JF71_RS06860, JF71_RS06935, JF71_RS07465, JF71_RS07160, JF71_RS07680, JF71_RS06830, JF71_RS01740, JF71_RS06845, JF71_RS05205, JF71_RS07380, JF71_RS06340, JF71_RS06270, JF71_RS06760, JF71_RS01525, JF71_RS02035, JF71_RS01660, JF71_RS08690, JF71_RS02030, JF71_RS08760, JF71_RS06730, JF71_RS03290, JF71_RS01990

Subsystem: Exchange/demand reaction